Alginate biosynthesis in an organism or community that the file does not name
Subsystem of SRR9205807.asm1 (Gibbons-Lab/2021_microbiome_course_data), a genome-scale metabolic model of an organism or community that the file does not name. It holds 4 reactions and 2 genes.
The model file names no subsystems; reactions are grouped by the subsystem or pathway that their identifiers have in BiGG, VMH, KEGG or MetaCyc, so a group may be only a fragment of its pathway.

reaction | equation | compartment | EC | gene rule | PMID
GDP mannose 6 dehydrogenase | GDP-D-mannose + H2O + 2 NAD+ -> GDP D mannuronate + 3 H+ + 2 NADH | cytosol | - | k141_59_50 | -
Prealginate biosynthesis from KT2440 | 5 GDP D mannuronate [cytosol] + H2O [cytosol] -> 5 GDP [cytosol] + 5 H+ [periplasm] + Prealginate KT2440 beta 1 4 linked copolymers of beta D mannuronic acid 5 units [periplasm] | several | - | - | -
O Acetylation of Alginate  5 units   acetyl coa dependent | 5 Acetyl-CoA [cytosol] + Prealginate KT2440 beta 1 4 linked copolymers of beta D mannuronic acid 5 units [periplasm] -> Alginate 5 units of D mannuronate completelly acetylated [periplasm] + 5 CoA [cytosol] | several | - | k141_33_219 | -
Alginate secretion  AlgE dependent | Alginate 5 units of D mannuronate completelly acetylated [periplasm] -> Alginate 5 units of D mannuronate completelly acetylated [extracellular space] | several | - | - | -